Monobactam biosynthesis - Nocardioides sp. S5-5
KEGG pathway nocs00261
Organism: Nocardioides sp. S5-5
Derived from the reference map by orthology, which does not show that the pathway is active here.
Only part of this genome's gene assignments is listed here.
Class: Metabolism > Biosynthesis of other secondary metabolites

Reactions:
* Sulfate => Adenylyl sulfate. ATP + Sulfate <=> Diphosphate + Adenylyl sulfate (R00529, EC 2.7.7.4). Catalysed by sulfate adenylyltransferase subunit 2: cysD (ACUP6Y_04975).
* (2S,4S)-4-Hydroxy-2,3,4,5-tetrahydrodipicolinate => 2,3,4,5-Tetrahydrodipicolinate. 2,3,4,5-Tetrahydrodipicolinate + NAD+ + H2O <=> (2S,4S)-4-Hydroxy-2,3,4,5-tetrahydrodipicolinate + NADH + H+ (R04198, EC 1.17.1.8). Catalysed by 4-hydroxy-tetrahydrodipicolinate reductase: dapB (ACUP6Y_14200).
* (2S,4S)-4-Hydroxy-2,3,4,5-tetrahydrodipicolinate => 2,3,4,5-Tetrahydrodipicolinate. 2,3,4,5-Tetrahydrodipicolinate + NADP+ + H2O <=> (2S,4S)-4-Hydroxy-2,3,4,5-tetrahydrodipicolinate + NADPH + H+ (R04199, EC 1.17.1.8). Catalysed by 4-hydroxy-tetrahydrodipicolinate reductase: dapB.
